arsenate detoxification I in an organism or community that the file does not name
Subsystem of output (mishakula-group/BioEMMA_article), a genome-scale metabolic model of an organism or community that the file does not name. It holds 3 reactions and 19 genes.

1. ATP phosphohydrolase (protein-secreting), EC 7.6.2.2
   H2O + ATP => Phosphate + H+ + ADP  (cytosol)
   Genes: BJKHBEAE_02041 or BJKHBEAE_00548 or BJKHBEAE_01285 or BJKHBEAE_01399 or BJKHBEAE_01718 or BJKHBEAE_02882 or BJKHBEAE_03914 or BJKHBEAE_03972 or BJKHBEAE_04343
   KEGG R00086; MetaNetX MNXR96131

2. phosphate-transporting ATPase, EC 3.6.3.27, 3.A.1.7.-, 7.3.2.1
   H2O [cytosol] + ATP [cytosol] + Phosphate [extracellular space] => 2 Phosphate [cytosol] + H+ [cytosol] + ADP [cytosol]
   Genes: BJKHBEAE_00209 or BJKHBEAE_02047 or BJKHBEAE_02048 or BJKHBEAE_02049 or BJKHBEAE_02050 or BJKHBEAE_02388 or BJKHBEAE_03911 or BJKHBEAE_03912 or BJKHBEAE_03913
   MetaNetX MNXR102870

3. Arsenite transporter
   H+ [extracellular space] + Arsenate [extracellular space] <=> H+ [cytosol] + Arsenate [cytosol]
   Genes: BJKHBEAE_04080
   MetaNetX MNXR96074

Genes: BJKHBEAE_02041, BJKHBEAE_00548, BJKHBEAE_01285, BJKHBEAE_01399, BJKHBEAE_01718, BJKHBEAE_02882, BJKHBEAE_03914, BJKHBEAE_03972, BJKHBEAE_04343, BJKHBEAE_00209, BJKHBEAE_02047, BJKHBEAE_02048, BJKHBEAE_02049, BJKHBEAE_02050, BJKHBEAE_02388, BJKHBEAE_03911, BJKHBEAE_03912, BJKHBEAE_03913, BJKHBEAE_04080